Path2Models BMID000000142360: Biosynthesis of siderophore group nonribosomal peptides
Organism: Bacillus cereus FRI-35
3 reactions and 4 genes.
The model assigns no subsystems; reactions are grouped by the KEGG pathway of their KEGG reaction, so a group may be only a fragment of its pathway. Arrows are two-way because the pipeline did not curate directions.

1. chorismate hydroxymutase, EC 5.4.4.2, 5.4.99.6
   chorismate(2-) <-> isochorismate(2-)  (intracellular)
   Genes: BCK_10855 or BCK_23070

2. Isochorismate pyruvate-hydrolase, EC 3.3.2.1
   H2O + isochorismate(2-) <-> 2,3-dihydroxy-2,3-dihydrobenzoate + pyruvate  (intracellular)
   Genes: BCK_23060

3. 2,3-dihydro-2,3-dihydroxybenzoate:NAD+ oxidoreductase, EC 1.3.1.28
   H(+) + NADH(2-) + 2,3-dihydroxybenzoate <-> 2,3-dihydroxy-2,3-dihydrobenzoate + NAD(+)  (intracellular)
   Genes: BCK_23075

Genes: BCK_10855, BCK_23070, BCK_23075, BCK_23060